Phenylalanine metabolism in Enterococcus faecalis B3286
Subsystem of AGORA2 Enterococcus faecalis B3286, a genome-scale metabolic model of Enterococcus faecalis B3286, version 2.01. It holds 11 reactions and 14 genes.

reaction | equation | compartment | EC | gene rule | PMID
DDPA: 3-deoxy-D-arabino-heptulosonate 7-phosphate synthetase | D-Erythrose 4-phosphate + H2O + Phosphoenolpyruvate -> 2-Dehydro-3-deoxy-D-arabino-heptonate 7-phosphate + phosphate | cytosol | 4.1.2.15 | unknown genes and SQ1_RS11840 | -
DHQS: 3-dehydroquinate synthase | 2-Dehydro-3-deoxy-D-arabino-heptonate 7-phosphate -> 3-Dehydroquinate + phosphate | cytosol | 4.2.3.4 | SQ1_RS11845 | -
DHQTi: 3-dehydroquinate dehydratase, irreversible | 3-Dehydroquinate -> 3-Dehydroshikimate + H2O | cytosol | 4.2.1.10 | SQ1_RS12640 | -
SHK3Dr: shikimate dehydrogenase | 3-Dehydroshikimate + H+ + NADPH <-> NADP+ + Shikimate | cytosol | 1.1.1.25 | SQ1_RS11835 | -
SHKK: shikimate kinase | ATP + Shikimate -> ADP + H+ + Shikimate 5-phosphate | cytosol | 2.7.1.71 | 1157397.3.1564_1.peg | -
PSCVT: 3-phosphoshikimate 1-carboxyvinyltransferase | Phosphoenolpyruvate + Shikimate 5-phosphate <-> 5-O-(1-Carboxyvinyl)-3-phosphoshikimate + phosphate | cytosol | 2.5.1.19 | 1157397.3.1563.peg | -
CHORS: chorismate synthase | 5-O-(1-Carboxyvinyl)-3-phosphoshikimate -> chorismate + phosphate | cytosol | 4.2.3.5 | 1157397.3.1561.peg | -
CHORM: chorismate mutase | chorismate -> Prephenate | cytosol | 5.4.99.5 | 1157397.3.1082_10.peg or 1157397.3.242_10.peg or 1157397.3.2885_10.peg | -
LARGNAT: L-arogenate:2-oxoglutarate aminotransferase | L-Arogenate + Oxaloacetate <-> L-aspartate + Prephenate | cytosol | 2.6.1.57 | 1157397.3.157_21.peg or 1157397.3.2272_21.peg or 1157397.3.916_21.peg | -
PPNDH: prephenate dehydratase | H+ + Prephenate -> CO2 + H2O + keto-phenylpyruvate | cytosol | 4.2.1.51 | 1157397.3.1565_13.peg | -
PHETA1: Phenylalanine Transaminase | 2-Oxoglutarate + L-phenylalanine <-> L-glutamate + keto-phenylpyruvate | cytosol | 2.6.1.1, 2.6.1.42, 2.6.1.5, 2.6.1.57, 2.6.1.58, 2.6.1.9 | 1157397.3.157_21.peg or 1157397.3.2272_21.peg or 1157397.3.916_21.peg | -

Genes: 1157397.3.1082_10.peg, 1157397.3.242_10.peg, 1157397.3.2885_10.peg, 1157397.3.1561.peg, SQ1_RS11840, SQ1_RS11845, SQ1_RS12640, 1157397.3.157_21.peg, 1157397.3.2272_21.peg, 1157397.3.916_21.peg, 1157397.3.1565_13.peg, 1157397.3.1563.peg, SQ1_RS11835, 1157397.3.1564_1.peg